One subsystem of ecModel (SysBioChalmers/EnzymeConstrained_humanModels), a genome-scale metabolic model of Homo sapiens: 99 reactions and 42 genes.

1. (No1)
   AKG [cytosol] + valine [cytosol] + 2.2474e-07 prot_P54687 [extracellular] => 3-methyl-2-oxobutyrate [cytosol] + glutamate [cytosol]
   Genes: BCAT1

2. Formation of 2-Hydroxy-Isovalerate (arm)
   3-methyl-2-oxobutyrate + H+ + NADH => pmet_2HIVc  (cytosol)
   Genes: (LDHB and LDHA) or LDHB or LDHA or UEVLD

3. Formation of 2-Hydroxy-Isovalerate (No1)
   1.0415e-06 prot_P07195 [extracellular] + 1.0415e-06 prot_P00338 [extracellular] + pmet_2HIVc [cytosol] => NAD+ [cytosol] + 2-Hydroxy-Isovalerate [cytosol]
   Genes: LDHB and LDHA

4. Formation of 2-Hydroxy-Isovalerate (reversible) (arm)
   NAD+ + 2-Hydroxy-Isovalerate => pmet_2HIVc_REV  (cytosol)
   Genes: (LDHB and LDHA) or LDHB or LDHA or UEVLD

5. Formation of 2-Hydroxy-Isovalerate (reversible) (No1)
   4.6296e-06 prot_P07195 [extracellular] + 4.6296e-06 prot_P00338 [extracellular] + pmet_2HIVc_REV [cytosol] => 3-methyl-2-oxobutyrate [cytosol] + H+ [cytosol] + NADH [cytosol]
   Genes: LDHB and LDHA

6. Formation of 2-Hydroxy-Isovalerate (reversible) (No2)
   4.6296e-06 prot_P07195 [extracellular] + pmet_2HIVc_REV [cytosol] => 3-methyl-2-oxobutyrate [cytosol] + H+ [cytosol] + NADH [cytosol]
   Genes: LDHB

7. Formation of 2-Hydroxy-Isovalerate (reversible) (No3)
   4.6296e-06 prot_P00338 [extracellular] + pmet_2HIVc_REV [cytosol] => 3-methyl-2-oxobutyrate [cytosol] + H+ [cytosol] + NADH [cytosol]
   Genes: LDHA

8. Formation of 2-Hydroxy-Isovalerate (reversible) (No4)
   4.6296e-06 prot_Q8IX04 [extracellular] + pmet_2HIVc_REV [cytosol] => 3-methyl-2-oxobutyrate [cytosol] + H+ [cytosol] + NADH [cytosol]
   Genes: UEVLD

9. Formation of 2-Hydroxy-Isovalerate (No2)
   1.0415e-06 prot_P07195 [extracellular] + pmet_2HIVc [cytosol] => NAD+ [cytosol] + 2-Hydroxy-Isovalerate [cytosol]
   Genes: LDHB

10. Formation of 2-Hydroxy-Isovalerate (No3)
   1.0415e-06 prot_P00338 [extracellular] + pmet_2HIVc [cytosol] => NAD+ [cytosol] + 2-Hydroxy-Isovalerate [cytosol]
   Genes: LDHA

11. Formation of 2-Hydroxy-Isovalerate (No4)
   1.0415e-06 prot_Q8IX04 [extracellular] + pmet_2HIVc [cytosol] => NAD+ [cytosol] + 2-Hydroxy-Isovalerate [cytosol]
   Genes: UEVLD

12. (No1)
   AKG [cytosol] + isoleucine [cytosol] + 2.2474e-07 prot_P54687 [extracellular] => 2-oxo-3-methylvalerate [cytosol] + glutamate [cytosol]
   Genes: BCAT1

13. Formation of 2-Hydroxy-3-Methyl-Valerate (arm)
   2-oxo-3-methylvalerate + H+ + NADH => pmet_2H3MVc  (cytosol)
   Genes: (LDHB and LDHA) or LDHB or LDHA or UEVLD

14. Formation of 2-Hydroxy-3-Methyl-Valerate (No1)
   1.0415e-06 prot_P07195 [extracellular] + 1.0415e-06 prot_P00338 [extracellular] + pmet_2H3MVc [cytosol] => NAD+ [cytosol] + 2-Hydroxy-3-Methyl-Valerate [cytosol]
   Genes: LDHB and LDHA

15. Formation of 2-Hydroxy-3-Methyl-Valerate (reversible) (arm)
   NAD+ + 2-Hydroxy-3-Methyl-Valerate => pmet_2H3MVc_REV  (cytosol)
   Genes: (LDHB and LDHA) or LDHB or LDHA or UEVLD

16. Formation of 2-Hydroxy-3-Methyl-Valerate (reversible) (No1)
   4.6296e-06 prot_P07195 [extracellular] + 4.6296e-06 prot_P00338 [extracellular] + pmet_2H3MVc_REV [cytosol] => 2-oxo-3-methylvalerate [cytosol] + H+ [cytosol] + NADH [cytosol]
   Genes: LDHB and LDHA

17. Formation of 2-Hydroxy-3-Methyl-Valerate (reversible) (No2)
   4.6296e-06 prot_P07195 [extracellular] + pmet_2H3MVc_REV [cytosol] => 2-oxo-3-methylvalerate [cytosol] + H+ [cytosol] + NADH [cytosol]
   Genes: LDHB

18. Formation of 2-Hydroxy-3-Methyl-Valerate (reversible) (No3)
   4.6296e-06 prot_P00338 [extracellular] + pmet_2H3MVc_REV [cytosol] => 2-oxo-3-methylvalerate [cytosol] + H+ [cytosol] + NADH [cytosol]
   Genes: LDHA

19. Formation of 2-Hydroxy-3-Methyl-Valerate (reversible) (No4)
   4.6296e-06 prot_Q8IX04 [extracellular] + pmet_2H3MVc_REV [cytosol] => 2-oxo-3-methylvalerate [cytosol] + H+ [cytosol] + NADH [cytosol]
   Genes: UEVLD

20. Formation of 2-Hydroxy-3-Methyl-Valerate (No2)
   1.0415e-06 prot_P07195 [extracellular] + pmet_2H3MVc [cytosol] => NAD+ [cytosol] + 2-Hydroxy-3-Methyl-Valerate [cytosol]
   Genes: LDHB

21. Formation of 2-Hydroxy-3-Methyl-Valerate (No3)
   1.0415e-06 prot_P00338 [extracellular] + pmet_2H3MVc [cytosol] => NAD+ [cytosol] + 2-Hydroxy-3-Methyl-Valerate [cytosol]
   Genes: LDHA

22. Formation of 2-Hydroxy-3-Methyl-Valerate (No4)
   1.0415e-06 prot_Q8IX04 [extracellular] + pmet_2H3MVc [cytosol] => NAD+ [cytosol] + 2-Hydroxy-3-Methyl-Valerate [cytosol]
   Genes: UEVLD

23. (arm)
   2-methyl-3-oxopropanoate + H2O + NAD+ => pmet_HMR_4797  (cytosol)
   Genes: ALDH3A2 or ALDH2 or ALDH1B1 or ALDH9A1 or ALDH7A1

24. (No1)
   7.9365e-05 prot_P51648 [extracellular] + pmet_HMR_4797 [cytosol] => 2 H+ [cytosol] + methylmalonate [cytosol] + NADH [cytosol]
   Genes: ALDH3A2

25. (No2)
   7.9365e-05 prot_P05091 [extracellular] + pmet_HMR_4797 [cytosol] => 2 H+ [cytosol] + methylmalonate [cytosol] + NADH [cytosol]
   Genes: ALDH2

26. (No3)
   7.9365e-05 prot_P30837 [extracellular] + pmet_HMR_4797 [cytosol] => 2 H+ [cytosol] + methylmalonate [cytosol] + NADH [cytosol]
   Genes: ALDH1B1

27. (No4)
   7.9365e-05 prot_P49189 [extracellular] + pmet_HMR_4797 [cytosol] => 2 H+ [cytosol] + methylmalonate [cytosol] + NADH [cytosol]
   Genes: ALDH9A1

28. (No5)
   7.9365e-05 prot_P49419 [extracellular] + pmet_HMR_4797 [cytosol] => 2 H+ [cytosol] + methylmalonate [cytosol] + NADH [cytosol]
   Genes: ALDH7A1

29. (No1)
   AKG [cytosol] + leucine [cytosol] + 2.2474e-07 prot_P54687 [extracellular] => 4-methyl-2-oxopentanoate [cytosol] + glutamate [cytosol]
   Genes: BCAT1

30. (No1)
   4-methyl-2-oxopentanoate [cytosol] + O2 [cytosol] + 6.6138e-11 prot_Q9BYJ1 [extracellular] => beta-hydroxy-beta-methylbutyrate [cytosol] + CO2 [cytosol]
   Genes: ALOXE3

31. (No1)
   2-methyl-3-oxopropanoate [cytosol] + H2O [cytosol] + O2 [cytosol] + 9.2593e-06 prot_Q06278 [extracellular] => H+ [cytosol] + H2O2 [cytosol] + methylmalonate [cytosol]
   Genes: AOX1

32. (No1)
   2-methylacetoacetyl-CoA [mitochondria] + CoA [mitochondria] + 1.8769e-05 prot_P40939 [extracellular] + 1.8769e-05 prot_P42765 [extracellular] + 1.8769e-05 prot_P55084 [extracellular] => acetyl-CoA [mitochondria] + propanoyl-CoA [mitochondria]
   Genes: HADHA and HADHB and ACAA2

33. (No1)
   ATP [mitochondria] + HCO3- [mitochondria] + propanoyl-CoA [mitochondria] + 0.00013889 prot_P05165 [extracellular] + 0.00013889 prot_P05166 [extracellular] => ADP [mitochondria] + H+ [mitochondria] + methylmalonyl-CoA [mitochondria] + Pi [mitochondria]
   Genes: PCCB and PCCA

34. (No1)
   methylmalonyl-CoA [mitochondria] + 1.1574e-06 prot_Q96PE7 [extracellular] => (R)-methylmalonyl-CoA [mitochondria]
   Genes: MCEE

35. (No1)
   (R)-methylmalonyl-CoA [mitochondria] + 7.0323e-05 prot_P22033 [extracellular] => succinyl-CoA [mitochondria]
   Genes: MMUT

36. (No1)
   H+ [mitochondria] + methylmalonyl-CoA [mitochondria] + 2.0576e-06 prot_O95822 [extracellular] => CO2 [mitochondria] + propanoyl-CoA [mitochondria]
   Genes: MLYCD

37. (No1)
   propanoyl-CoA [mitochondria] + ubiquinone [mitochondria] + 1.4468e-05 prot_P11310 [extracellular] => acrylyl-CoA [mitochondria] + ubiquinol [mitochondria]
   Genes: ACADM

38. (arm)
   AMP + H+ + propanoyl-CoA => pmet_HMR_3796  (mitochondria)
   Genes: ACSS3 or ACSS2 or ACSS1

39. (No1)
   2.9551e-08 prot_Q9H6R3 [extracellular] + pmet_HMR_3796 [mitochondria] => CoA [mitochondria] + propinol adenylate [mitochondria]
   Genes: ACSS3

40. (reversible) (arm)
   CoA + propinol adenylate => pmet_HMR_3796_REV  (mitochondria)
   Genes: ACSS3 or ACSS2 or ACSS1

41. (reversible) (No1)
   1.917e-06 prot_Q9H6R3 [extracellular] + pmet_HMR_3796_REV [mitochondria] => AMP [mitochondria] + H+ [mitochondria] + propanoyl-CoA [mitochondria]
   Genes: ACSS3

42. (reversible) (No2)
   1.917e-06 prot_Q9NR19 [extracellular] + pmet_HMR_3796_REV [mitochondria] => AMP [mitochondria] + H+ [mitochondria] + propanoyl-CoA [mitochondria]
   Genes: ACSS2

43. (reversible) (No3)
   1.917e-06 prot_Q9NUB1 [extracellular] + pmet_HMR_3796_REV [mitochondria] => AMP [mitochondria] + H+ [mitochondria] + propanoyl-CoA [mitochondria]
   Genes: ACSS1

44. (No2)
   2.9551e-08 prot_Q9NR19 [extracellular] + pmet_HMR_3796 [mitochondria] => CoA [mitochondria] + propinol adenylate [mitochondria]
   Genes: ACSS2

45. (No3)
   2.9551e-08 prot_Q9NUB1 [extracellular] + pmet_HMR_3796 [mitochondria] => CoA [mitochondria] + propinol adenylate [mitochondria]
   Genes: ACSS1

46. (No1)
   AKG [mitochondria] + valine [mitochondria] + 2.2474e-07 prot_O15382 [extracellular] => 3-methyl-2-oxobutyrate [mitochondria] + glutamate [mitochondria]
   Genes: BCAT2

47. (No1)
   3-methyl-2-oxobutyrate [mitochondria] + CoA [mitochondria] + NAD+ [mitochondria] + 2.9551e-05 prot_P12694 [extracellular] + 2.9551e-05 prot_P21953 [extracellular] + 2.9551e-05 prot_Q6ZNR0 [extracellular] => CO2 [mitochondria] + isobutyryl-CoA [mitochondria] + NADH [mitochondria]
   Genes: BCKDHB and TMEM91 and BCKDHA

48. (arm)
   isobutyryl-CoA + ubiquinone => pmet_HMR_3751  (mitochondria)
   Genes: ACADS or ACADSB

49. (No1)
   6.825e-06 prot_P16219 [extracellular] + pmet_HMR_3751 [mitochondria] => methacrylyl-CoA [mitochondria] + ubiquinol [mitochondria]
   Genes: ACADS

50. (No1)
   H2O [mitochondria] + methacrylyl-CoA [mitochondria] + 4.9017e-08 prot_P30084 [extracellular] + 4.9017e-08 prot_P40939 [extracellular] + 4.9017e-08 prot_Q08426 [extracellular] => 3-hydroxyisobutyryl-CoA [mitochondria]
   Genes: HADHA and EHHADH and ECHS1

51. (No1)
   3-hydroxyisobutyryl-CoA [mitochondria] + H2O [mitochondria] + 3.1211e-06 prot_Q6NVY1 [extracellular] => 3-hydroxyisobutyrate [mitochondria] + CoA [mitochondria] + H+ [mitochondria]
   Genes: HIBCH

52. (arm)
   3-hydroxyisobutyrate + NAD+ => pmet_HMR_3757  (mitochondria)
   Genes: HSD17B10 or HIBADH or HADH

53. (No1)
   1.5288e-07 prot_Q99714 [extracellular] + pmet_HMR_3757 [mitochondria] => 2-methyl-3-oxopropanoate [mitochondria] + H+ [mitochondria] + NADH [mitochondria]
   Genes: HSD17B10

54. (No1)
   2-methyl-3-oxopropanoate [mitochondria] + CoA [mitochondria] + NAD+ [mitochondria] + 2.2046e-05 prot_Q02252 [extracellular] => (R)-methylmalonyl-CoA [mitochondria] + H+ [mitochondria] + NADH [mitochondria]
   Genes: ALDH6A1

55. (No1)
   2-methyl-3-oxopropanoate [mitochondria] + CoA [mitochondria] + NAD+ [mitochondria] + 2.2046e-05 prot_Q02252 [extracellular] => CO2 [mitochondria] + NADH [mitochondria] + propanoyl-CoA [mitochondria]
   Genes: ALDH6A1

56. (No1)
   2-methyl-3-oxopropanoate [mitochondria] + glutamate [mitochondria] + 9.5238e-06 prot_P80404 [extracellular] => AKG [mitochondria] + L-3-amino-isobutanoate [mitochondria]
   Genes: ABAT

57. (No1)
   AKG [mitochondria] + isoleucine [mitochondria] + 2.2474e-07 prot_O15382 [extracellular] => 2-oxo-3-methylvalerate [mitochondria] + glutamate [mitochondria]
   Genes: BCAT2

58. (No1)
   2-oxo-3-methylvalerate [mitochondria] + H+ [mitochondria] + lipoamide [mitochondria] + 2.9551e-05 prot_P12694 [extracellular] + 2.9551e-05 prot_P21953 [extracellular] + 2.9551e-05 prot_Q6ZNR0 [extracellular] => CO2 [mitochondria] + S-(2-methylbutanoyl)-dihydrolipoamide [mitochondria]
   Genes: BCKDHB and TMEM91 and BCKDHA

59. (No1)
   CoA [mitochondria] + S-(2-methylbutanoyl)-dihydrolipoamide [mitochondria] + 6.2749e-06 prot_P11182 [extracellular] => 2-methylbutyryl-CoA [mitochondria] + dihydrolipoamide [mitochondria]
   Genes: DBT

60. (arm)
   2-methylbutyryl-CoA + ubiquinone => pmet_HMR_3783  (mitochondria)
   Genes: ACADS or ACADSB

61. (No1)
   6.825e-06 prot_P16219 [extracellular] + pmet_HMR_3783 [mitochondria] => tiglyl-CoA [mitochondria] + ubiquinol [mitochondria]
   Genes: ACADS

62. (No1)
   H2O [mitochondria] + tiglyl-CoA [mitochondria] + 4.9017e-08 prot_P30084 [extracellular] + 4.9017e-08 prot_P40939 [extracellular] + 4.9017e-08 prot_Q08426 [extracellular] => (S)-3-hydroxy-2-methylbutyryl-CoA [mitochondria]
   Genes: HADHA and EHHADH and ECHS1

63. (arm)
   (S)-3-hydroxy-2-methylbutyryl-CoA + NAD+ => pmet_HMR_3823  (mitochondria)
   Genes: HSD17B10 or HADH

64. (No1)
   1.5288e-07 prot_Q99714 [extracellular] + pmet_HMR_3823 [mitochondria] => 2-methylacetoacetyl-CoA [mitochondria] + H+ [mitochondria] + NADH [mitochondria]
   Genes: HSD17B10

65. (reversible) (arm)
   2-methylacetoacetyl-CoA + H+ + NADH => pmet_HMR_3823_REV  (mitochondria)
   Genes: HSD17B10 or HADH

66. (reversible) (No1)
   5.4466e-07 prot_Q99714 [extracellular] + pmet_HMR_3823_REV [mitochondria] => (S)-3-hydroxy-2-methylbutyryl-CoA [mitochondria] + NAD+ [mitochondria]
   Genes: HSD17B10

67. (reversible) (No2)
   5.4466e-07 prot_Q16836 [extracellular] + pmet_HMR_3823_REV [mitochondria] => (S)-3-hydroxy-2-methylbutyryl-CoA [mitochondria] + NAD+ [mitochondria]
   Genes: HADH

68. (No2)
   1.5288e-07 prot_Q16836 [extracellular] + pmet_HMR_3823 [mitochondria] => 2-methylacetoacetyl-CoA [mitochondria] + H+ [mitochondria] + NADH [mitochondria]
   Genes: HADH

69. (reversible) (arm)
   tiglyl-CoA + ubiquinol => pmet_HMR_3783_REV  (mitochondria)
   Genes: ACADS or ACADSB

70. (reversible) (No1)
   6.825e-06 prot_P16219 [extracellular] + pmet_HMR_3783_REV [mitochondria] => 2-methylbutyryl-CoA [mitochondria] + ubiquinone [mitochondria]
   Genes: ACADS

71. (reversible) (No2)
   6.825e-06 prot_P45954 [extracellular] + pmet_HMR_3783_REV [mitochondria] => 2-methylbutyryl-CoA [mitochondria] + ubiquinone [mitochondria]
   Genes: ACADSB

72. (No2)
   6.825e-06 prot_P45954 [extracellular] + pmet_HMR_3783 [mitochondria] => tiglyl-CoA [mitochondria] + ubiquinol [mitochondria]
   Genes: ACADSB

73. (reversible) (No1)
   dihydrolipoamide [mitochondria] + isobutyryl-CoA [mitochondria] + 6.2749e-06 prot_P11182 [extracellular] => CoA [mitochondria] + S-(2-methylpropanoyl)-dihydrolipoamide [mitochondria]
   Genes: DBT

74. (No1)
   CoA [mitochondria] + S-(2-methylpropanoyl)-dihydrolipoamide [mitochondria] + 6.2749e-06 prot_P11182 [extracellular] => dihydrolipoamide [mitochondria] + isobutyryl-CoA [mitochondria]
   Genes: DBT

75. (No1)
   2-oxo-3-methylvalerate [mitochondria] + CoA [mitochondria] + NAD+ [mitochondria] + 2.9551e-05 prot_P12694 [extracellular] + 2.9551e-05 prot_P21953 [extracellular] + 2.9551e-05 prot_Q6ZNR0 [extracellular] => 2-methylbutyryl-CoA [mitochondria] + CO2 [mitochondria] + NADH [mitochondria]
   Genes: BCKDHB and TMEM91 and BCKDHA

76. (No1)
   2-methyl-3-oxopropanoate [mitochondria] + glutamate [mitochondria] + 9.5238e-06 prot_P80404 [extracellular] => AKG [mitochondria] + D-3-amino-isobutanoate [mitochondria]
   Genes: ABAT

77. (No1)
   AKG [mitochondria] + leucine [mitochondria] + 2.2474e-07 prot_O15382 [extracellular] => 4-methyl-2-oxopentanoate [mitochondria] + glutamate [mitochondria]
   Genes: BCAT2

78. (No1)
   4-methyl-2-oxopentanoate [mitochondria] + H+ [mitochondria] + lipoamide [mitochondria] + 2.9551e-05 prot_P12694 [extracellular] + 2.9551e-05 prot_P21953 [extracellular] + 2.9551e-05 prot_Q6ZNR0 [extracellular] => CO2 [mitochondria] + S-(3-methylbutanoyl)-dihydrolipoamide [mitochondria]
   Genes: BCKDHB and TMEM91 and BCKDHA

79. (No1)
   CoA [mitochondria] + S-(3-methylbutanoyl)-dihydrolipoamide [mitochondria] + 6.2749e-06 prot_P11182 [extracellular] => dihydrolipoamide [mitochondria] + isovaleryl-CoA [mitochondria]
   Genes: DBT

80. (reversible) (No1)
   isovaleryl-CoA [mitochondria] + ubiquinone [mitochondria] + 2.7778e-05 prot_P26440 [extracellular] => 3-methylcrotonyl-CoA [mitochondria] + ubiquinol [mitochondria]
   Genes: IVD

81. (No1)
   3-methylcrotonyl-CoA [mitochondria] + ubiquinol [mitochondria] + 2.7778e-05 prot_P26440 [extracellular] => isovaleryl-CoA [mitochondria] + ubiquinone [mitochondria]
   Genes: IVD

82. (No1)
   3-methylcrotonyl-CoA [mitochondria] + ATP [mitochondria] + HCO3- [mitochondria] + 6.9444e-05 prot_Q96RQ3 [extracellular] + 6.9444e-05 prot_Q9HCC0 [extracellular] => 3-methylglutaconyl-CoA [mitochondria] + ADP [mitochondria] + H+ [mitochondria] + Pi [mitochondria]
   Genes: MCCC1 and MCCC2

83. (No1)
   3-methylglutaconyl-CoA [mitochondria] + H2O [mitochondria] + 2.0129e-06 prot_Q13825 [extracellular] => HMG-CoA [mitochondria]
   Genes: AUH

84. (reversible) (No1)
   HMG-CoA [mitochondria] + 4.085e-05 prot_Q13825 [extracellular] => 3-methylglutaconyl-CoA [mitochondria] + H2O [mitochondria]
   Genes: AUH

85. (No1)
   4-methyl-2-oxopentanoate [mitochondria] + CoA [mitochondria] + NAD+ [mitochondria] + 2.9551e-05 prot_P12694 [extracellular] + 2.9551e-05 prot_P21953 [extracellular] + 2.9551e-05 prot_Q6ZNR0 [extracellular] => CO2 [mitochondria] + isovaleryl-CoA [mitochondria] + NADH [mitochondria]
   Genes: BCKDHB and TMEM91 and BCKDHA

86. (reversible) (No1)
   AKG [mitochondria] + L-3-amino-isobutanoate [mitochondria] + 9.5238e-06 prot_P80404 [extracellular] => 2-methyl-3-oxopropanoate [mitochondria] + glutamate [mitochondria]
   Genes: ABAT

87. (arm)
   2-methyl-3-oxopropanoate + H2O + NAD+ => pmet_HMR_3759  (mitochondria)
   Genes: ALDH3A2 or ALDH2 or ALDH1B1 or AOX1 or ALDH9A1 or ALDH7A1

88. (No1)
   7.9365e-05 prot_P51648 [extracellular] + pmet_HMR_3759 [mitochondria] => 2 H+ [mitochondria] + methylmalonate [mitochondria] + NADH [mitochondria]
   Genes: ALDH3A2

89. (No1)
   CoA [mitochondria] + H+ [mitochondria] + methylmalonate [mitochondria] + 2.2046e-05 prot_Q02252 [extracellular] => (R)-methylmalonyl-CoA [mitochondria] + H2O [mitochondria]
   Genes: ALDH6A1

90. (No2)
   7.9365e-05 prot_P05091 [extracellular] + pmet_HMR_3759 [mitochondria] => 2 H+ [mitochondria] + methylmalonate [mitochondria] + NADH [mitochondria]
   Genes: ALDH2

91. (No3)
   7.9365e-05 prot_P30837 [extracellular] + pmet_HMR_3759 [mitochondria] => 2 H+ [mitochondria] + methylmalonate [mitochondria] + NADH [mitochondria]
   Genes: ALDH1B1

92. (No4)
   9.2593e-06 prot_Q06278 [extracellular] + pmet_HMR_3759 [mitochondria] => 2 H+ [mitochondria] + methylmalonate [mitochondria] + NADH [mitochondria]
   Genes: AOX1

93. (No5)
   7.9365e-05 prot_P49189 [extracellular] + pmet_HMR_3759 [mitochondria] => 2 H+ [mitochondria] + methylmalonate [mitochondria] + NADH [mitochondria]
   Genes: ALDH9A1

94. (No6)
   7.9365e-05 prot_P49419 [extracellular] + pmet_HMR_3759 [mitochondria] => 2 H+ [mitochondria] + methylmalonate [mitochondria] + NADH [mitochondria]
   Genes: ALDH7A1

95. (reversible) (No1)
   AKG [mitochondria] + D-3-amino-isobutanoate [mitochondria] + 9.5238e-06 prot_P80404 [extracellular] => 2-methyl-3-oxopropanoate [mitochondria] + glutamate [mitochondria]
   Genes: ABAT

96. (No2)
   pmet_HMR_3757 [mitochondria] + 1.8396e-05 prot_P31937 [extracellular] => 2-methyl-3-oxopropanoate [mitochondria] + H+ [mitochondria] + NADH [mitochondria]
   Genes: HIBADH

97. (No3)
   1.5288e-07 prot_Q16836 [extracellular] + pmet_HMR_3757 [mitochondria] => 2-methyl-3-oxopropanoate [mitochondria] + H+ [mitochondria] + NADH [mitochondria]
   Genes: HADH

98. (No2)
   6.825e-06 prot_P45954 [extracellular] + pmet_HMR_3751 [mitochondria] => methacrylyl-CoA [mitochondria] + ubiquinol [mitochondria]
   Genes: ACADSB

99. (No1)
   3-methyl-2-oxobutyrate [mitochondria] + H+ [mitochondria] + lipoamide [mitochondria] + 2.9551e-05 prot_P12694 [extracellular] + 2.9551e-05 prot_P21953 [extracellular] + 2.9551e-05 prot_Q6ZNR0 [extracellular] => CO2 [mitochondria] + S-(2-methylpropanoyl)-dihydrolipoamide [mitochondria]
   Genes: BCKDHB and TMEM91 and BCKDHA

Genes: HADHA, HADHB, ACAA2, PCCB, PCCA, ACADM, MCEE, MMUT, BCAT1, BCAT2, HSD17B10, HIBADH, HADH, ALDH6A1, ALDH3A2, ALDH2, ALDH1B1, ALDH9A1, ALDH7A1, DBT, BCKDHB, TMEM91, BCKDHA, ALOXE3, ABAT, MLYCD, ACADS, ACADSB, EHHADH, ECHS1, HIBCH, AOX1, IVD, MCCC1, MCCC2, AUH, ACSS3, ACSS2, ACSS1, LDHB, LDHA, UEVLD

Subsystem: Valine, leucine, and isoleucine metabolism